A KEGG organism pathway
Organism: Pseudomonas aeruginosa PA1R (Prokaryotes > Bacteria > other Gammaproteobacteria > Pseudomonas)
Derived from the reference map by orthology, which does not show that the pathway is active here.

## Interactions and regulation (reference wiring, genes placed by orthology)
  Key: -> activation, -| inhibition, => induced expression, =| repressed expression, --- binding, -+- dissociation, ..> indirect effect, -/- lost interaction, ... state change.
  UDPMurNAc(oyl-L-Ala-D-gamma-Glu-L-Lys-D-Ala-D-Ala) -| PA1R_gp2000 [ampR]
  Colistin (INN)/Polymyxin B (INN) -> PA1R_gp5421 [parS] (indirect effect)
  PA1R_gp5421 [parS] -> PA1R_gp5422 [parR] (phosphorylation)
  PA1R_gp5422 [parR] =| PA1R_gp0508 [oprD]/PA1R_gp3701 [oprD]/PA1R_gp4485 [oprD]
  PA1R_gp0508 [oprD]/PA1R_gp3701 [oprD]/PA1R_gp4485 [oprD] -> beta-Lactam antibiotics
  beta-Lactam antibiotics -| PA1R_gp2971 [mrcA]; PA1R_gp1892 [mrdA]; PA1R_gp0073 [ftsI]/PA1R_gp2318 [ftsI]; the complex of RND multidrug efflux transporter/PA1R_gp3937 [acrB] + PA1R_gp2274 [acrA]/PA1R_gp3936 [acrA] + PA1R_gp2035 [tolC] group (PA1R_gp2035 [tolC], PA1R_gp2497 [tolC], PA1R_gp2897 [tolC], PA1R_gp0192 [oprM], PA1R_gp0320 [oprM], PA1R_gp1785 [oprM], PA1R_gp3088 [oprM], PA1R_gp3938 [oprM])
  beta-Lactam antibiotics -> PA1R_gp2293 [ampG] (indirect effect)
  PA1R_gp2293 [ampG] -> PA1R_gp0838 [nagZ] (indirect effect)
  PA1R_gp0838 [nagZ] -| PA1R_gp2000 [ampR] (indirect effect)
  PA1R_gp3935 [mexR] =| PA1R_gp2274 [acrA]/PA1R_gp3936 [acrA]; RND multidrug efflux transporter/PA1R_gp3937 [acrB]; PA1R_gp0192 [oprM] group (PA1R_gp0192 [oprM], PA1R_gp0320 [oprM], PA1R_gp1785 [oprM], PA1R_gp3088 [oprM], PA1R_gp3938 [oprM])
  PA1R_gp1393 [nalD] =| PA1R_gp2274 [acrA]/PA1R_gp3936 [acrA]; RND multidrug efflux transporter/PA1R_gp3937 [acrB]; PA1R_gp0192 [oprM] group
  PA1R_gp2001 [blaPDC] -| beta-Lactam antibiotics

## Genes
  PA1R_gp0508: Outer membrane porin, OprD family [K18093; EC 3.4.21.-]
  PA1R_gp3701: Outer membrane porin, OprD family [K18093; EC 3.4.21.-]
  PA1R_gp4485: Outer membrane porin, OprD family [K18093; EC 3.4.21.-]
  PA1R_gp2293: AmpG permease [K08218]
  PA1R_gp0838: Beta N-acetyl-glucosaminidase [K01207; EC 3.2.1.52]
  PA1R_gp2000: Glycine cleavage system transcriptional activator [K17850]
  PA1R_gp5421: Sensory histidine kinase in two-component regulatory system with RstA [K18072; EC 2.7.13.3]
  PA1R_gp5422: Response regulators consisting of a CheY-like receiver domain and a winged-helix DNA-binding domain protein [K18073]
  PA1R_gp3406: Protein with similarity to RtcB [K18148]
  PA1R_gp1577: Transcriptional regulator, TetR family [K18130]
  PA1R_gp3935: Transcriptional regulator MexR [K18131]
  PA1R_gp1393: Transcription repressor of multidrug efflux pump acrAB operon, TetR (AcrR) family [K18135]
  PA1R_gp2274: putative Co/Zn/Cd efflux system membrane fusion protein [K03585]
  PA1R_gp3936: RND multidrug efflux membrane fusion protein MexA precursor [K03585]
  RND multidrug efflux transporter (PA1R_gp2275): Acriflavin resistance protein [K18138]
  PA1R_gp3937: RND efflux system, inner membrane transporter CmeB [K18138]
  PA1R_gp0192: Outer membrane pyoverdine eflux protein [K18139]
  PA1R_gp0320: Heavy metal RND efflux outer membrane protein, CzcC family [K18139]
  PA1R_gp1785: Outer membrane component of tripartite multidrug resistance system [K18139]
  PA1R_gp3088: Outer membrane component of tripartite multidrug resistance system [K18139]
  PA1R_gp3938: RND efflux system, outer membrane lipoprotein CmeC [K18139]
  PA1R_gp2035: putative outer membrane protein [K12340]
  PA1R_gp2497: Outer membrane efflux family protein [K12340]
  PA1R_gp2897: Type I secretion outer membrane protein, TolC precursor [K12340]
  PA1R_gp2971: Multimodular transpeptidase-transglycosylase [K05366; EC 2.4.99.28, 3.4.16.4]
  PA1R_gp1892: Penicillin-binding protein 2 (PBP-2) [K05515; EC 3.4.16.4]
  PA1R_gp0073: Cell division protein FtsI [Peptidoglycan synthetase] [K03587; EC 3.4.16.4]
  PA1R_gp2318: Cell division protein FtsI [Peptidoglycan synthetase] [K03587; EC 3.4.16.4]
  PA1R_gp2001: Beta-lactamase [K20320; EC 3.5.2.6]

Name of this pathway: beta-Lactam resistance - Pseudomonas aeruginosa PA1R
KEGG pathway paer01501
Class: Human Diseases > Drug resistance: antimicrobial
